AGORA 1.03 Corynebacterium tuberculostearicum SK141: Alanine and aspartate metabolism
Organism: Corynebacterium tuberculostearicum SK141
10 reactions and 10 genes.

1. Alanine dehydrogenase (EC 1.4.1.1)
   L-alanine + Water + Nicotinamide adenine dinucleotide <-> proton + Nicotinamide adenine dinucleotide - reduced + Ammonium + pyruvate  (cytosol)
   Genes: g.2253.peg.1101

2. Alanine Racemase, EC 5.1.1.1
   L-alanine <-> D-alanine  (cytosol)
   Genes: 553206.4.peg.308

3. D-alanine--D-alanine ligase (EC 6.3.2.4)
   2 D-alanine + ATP -> ADP + D-Alanyl-D-alanine + proton + hydrogenphosphate  (cytosol)
   Genes: unknown gene

4. N-Acetyl-L-Aspartate Amidohydrolase, EC 3.5.1.14, 3.5.1.15
   N-acetyl-L-aspartate(2-) + Water -> acetate + L-aspartate(1-)  (cytosol)
   Genes: g.2253.peg.911

5. argininosuccinate synthase, reversible
   L-aspartate(1-) + ATP + L-citrulline <-> AMP + N(omega)-(L-Arginino)succinate + proton + Diphosphate  (cytosol)
   Genes: 553206.4.peg.955

6. Argininosuccinate Lyase, EC 4.3.2.1
   N(omega)-(L-Arginino)succinate <-> L-argininium(1+) + Fumarate  (cytosol)
   Genes: 553206.4.peg.956

7. Asparagine Synthase (Glutamine-Hydrolysing), EC 6.3.5.4
   L-aspartate(1-) + ATP + L-glutamine + Water -> AMP + L-asparagine + L-glutamate(1-) + proton + Diphosphate  (cytosol)
   Genes: 553206.4.peg.1657

8. L-Asparagine Amidohydrolase / Cyanoamino Acid Metabolism / Nitrogen Metabolism Ec:3.5.1.1 Ec:3.5.1.38
   L-asparagine + Water -> L-aspartate(1-) + Ammonium  (cytosol)
   Genes: 553206.4.peg.1606 or 553206.4.peg.2173

9. L-aspartase, EC 4.3.1.1
   L-aspartate(1-) -> Fumarate + Ammonium  (cytosol)
   Genes: 553206.4.peg.479

10. Aspartate Transaminase, EC 2.6.1.1
   2-Oxoglutarate + L-aspartate(1-) <-> L-glutamate(1-) + Oxaloacetate  (cytosol)
   Genes: 553206.4.peg.1867